ModelinRefCondition_biliverd (SystemsBioinformatics/cbmpy): Transport
Organism: an organism or community that the file does not name
35 reactions.
The model file names no subsystems; reactions are grouped by the subsystem or pathway that their identifiers have in BiGG, VMH, KEGG or MetaCyc, so a group may be only a fragment of its pathway.

1. ETOHtpp
   Ethanol [periplasm] <=> Ethanol [cytosol]

2. D-fructose transport in via proton symport (periplasm) (FRUt3)
   H+ [periplasm] + D-Fructose [periplasm] => H+ [cytosol] + D-Fructose [cytosol]

3. sucrose ABC transporter (periplasm) (SUCRabcpp_syn)
   ATP [cytosol] + H2O [cytosol] + Sucrose [periplasm] => ADP [cytosol] + H+ [cytosol] + Phosphate [cytosol] + Sucrose [cytosol]

4. pyruvate transport via diffusion (periplasm to cytosol) (PYRtpp)
   H+ [periplasm] + Pyruvate [periplasm] <=> H+ [cytosol] + Pyruvate [cytosol]

5. spermidine transport in via proton symport (SPMDt2pp)
   H+ [periplasm] + Spermidine [periplasm] => H+ [cytosol] + Spermidine [cytosol]

6. alpha-ketoglutarate transport via diffusion (periplasm to cytosol) (AKGtpp)
   H+ [periplasm] + 2-Oxoglutarate [periplasm] <=> H+ [cytosol] + 2-Oxoglutarate [cytosol]

7. Cobalt (Co+2) ABC transporter (periplasm) (COBALT2abcpp_syn)
   ATP [cytosol] + H2O [cytosol] + Co2+ [periplasm] => ADP [cytosol] + H+ [cytosol] + Phosphate [cytosol] + Co2+ [cytosol]

8. ARGDH
   H2O [cytosol] + L-Arginine [cytosol] + Flavin adenine dinucleotide oxidized [cytosol] => Ammonium [cytosol] + 5-Guanidino-2-oxopentanoate [cytosol] + FADH2 [extracellular space]

9. Photon transport ext (PHOtex)
   Photon [extracellular space] <=> Photon [periplasm]

10. Photon transport pp (PHOtpp)
   Photon [periplasm] <=> Photon [cytosol]

11. Copper (Cu+2) ABC transporter (periplasm) (CU2abcpp_syn)
   ATP [cytosol] + H2O [cytosol] + Cu2+ [periplasm] => ADP [cytosol] + H+ [cytosol] + Phosphate [cytosol] + Cu2+ [cytosol]

12. Copper (Cu+2) ABC transporter (periplasm) (CU2abcu_syn), EC 3.6.3, 3.6.3.4
   ATP [cytosol] + H2O [cytosol] + Cu2+ [cytosol] => ADP [cytosol] + H+ [cytosol] + Phosphate [cytosol] + Cu2+ [thylakoid lumen]

13. Active co2 transporter facilitator (tilacoide) (NDH1_3u)
   3 H+ [cytosol] + H2O [cytosol] + Nicotinamide adenine dinucleotide phosphate - reduced [cytosol] + Plastoquinone [thylakoid lumen] + CO2 [periplasm] => Nicotinamide adenine dinucleotide phosphate [cytosol] + Bicarbonate [cytosol] + 3 H+ [thylakoid lumen] + Plastoquinol [thylakoid lumen]

14. succinate transport via diffusion (periplasm to cytosol) (SUCCtpp)
   H+ [periplasm] + Succinate [periplasm] <=> H+ [cytosol] + Succinate [cytosol]

15. SUCD2pp
   Plastoquinone [periplasm] + FADH2 [extracellular space] => Plastoquinol [periplasm] + Flavin adenine dinucleotide oxidized [cytosol]

16. glycine transport via ABC system (GLYabcpp)
   ATP [cytosol] + H2O [cytosol] + Glycine [periplasm] => ADP [cytosol] + H+ [cytosol] + Phosphate [cytosol] + Glycine [cytosol]

17. Glucosylglycerol transport via diffusion (extracellular to periplasm) (GLCGLYCtex)
   2-(beta-D-Glucosyl)-sn-glycerol [extracellular space] <=> 2-(beta-D-Glucosyl)-sn-glycerol [periplasm]

18. Glucosylglycerol ABC transporter (periplasm) (GLCGLYCabcpp_syn)
   ATP [cytosol] + H2O [cytosol] + 2-(beta-D-Glucosyl)-sn-glycerol [periplasm] => ADP [cytosol] + H+ [cytosol] + Phosphate [cytosol] + 2-(beta-D-Glucosyl)-sn-glycerol [cytosol]

19. pyruvate transport via diffusion (periplasm to cytosol) (CITtpp)
   H+ [periplasm] + Citrate [periplasm] <=> H+ [cytosol] + Citrate [cytosol]

20. SUCD2u
   Plastoquinone [thylakoid lumen] + FADH2 [extracellular space] => Plastoquinol [thylakoid lumen] + Flavin adenine dinucleotide oxidized [cytosol]

21. Ni (Ni+2) transport via diffusion (extracellular to periplasm) (Ni2tex)
   nickel [extracellular space] <=> nickel [periplasm]

22. Nickle (Ni+2) ABC transporter (periplasm) (NI2abcpp_syn)
   ATP [cytosol] + H2O [cytosol] + nickel [periplasm] => ADP [cytosol] + H+ [cytosol] + Phosphate [cytosol] + nickel [cytosol]

23. L-serine transport via ABC system (periplasm) (SERabcpp)
   ATP [cytosol] + H2O [cytosol] + L-Serine [periplasm] => ADP [cytosol] + H+ [cytosol] + Phosphate [cytosol] + L-Serine [cytosol]

24. NDH2_pp
   H+ [cytosol] + Nicotinamide adenine dinucleotide - reduced [cytosol] + Plastoquinone [periplasm] => Nicotinamide adenine dinucleotide [cytosol] + Plastoquinol [periplasm]

25. Malate transport via diffusion (periplasm to cytosol) (MALtpp)
   H+ [periplasm] + L-Malate [periplasm] <=> H+ [cytosol] + L-Malate [cytosol]

26. Potasium transport via diffusion (extracellular to periplasm) (Kex)
   potassium [extracellular space] <=> potassium [periplasm]

27. Potasium ireversible transport (periplasm) (Ktpp)
   H+ [periplasm] + potassium [periplasm] => H+ [cytosol] + potassium [cytosol]

28. TRAP system glutamate simport (periplasm) (GLUttrappp)
   H+ [periplasm] + L-Glutamate [periplasm] => H+ [cytosol] + L-Glutamate [cytosol]

29. fumarate transport via diffusion (periplasm to cytosol) (FUMtpp)
   H+ [periplasm] + Fumarate [periplasm] <=> H+ [cytosol] + Fumarate [cytosol]

30. Active co2 transporter facilitator (periplasm) (NDH1_4pp)
   3 H+ [cytosol] + H2O [cytosol] + Nicotinamide adenine dinucleotide phosphate - reduced [cytosol] + Plastoquinone [periplasm] + CO2 [periplasm] => Nicotinamide adenine dinucleotide phosphate [cytosol] + Bicarbonate [cytosol] + 3 H+ [periplasm] + Plastoquinol [periplasm]

31. O2 transport (diffusion), pp (O2tc)
   O2 [periplasm] <=> O2 [cytosol]

32. BiomassPept
   Peptidoglycan subunit of Synechocystis sp. PCC8603 [periplasm] + 0.83 ATP [cytosol] + 0.83 H2O [cytosol] => 0.83 ADP [cytosol] + 0.83 Phosphate [cytosol] + 0.83 H+ [cytosol] + Biomass Peptidoglycan [periplasm]

33. 23DBtex
   butane-2,3-diol [extracellular space] <=> butane-2,3-diol [periplasm]

34. 23DBtpp
   butane-2,3-diol [periplasm] <=> butane-2,3-diol [cytosol]

35. iron (III) transport via ABC system (FE3abc), EC 3.6.3.30
   ATP [cytosol] + H2O [cytosol] + Fe3+ [periplasm] => ADP [cytosol] + H+ [cytosol] + Phosphate [cytosol] + Fe3+ [cytosol]